# Vitamin B6 metabolism - Bradyrhizobium sp. ORS 278
KEGG pathway bra00750
Organism: Bradyrhizobium sp. ORS 278 (Prokaryotes > Bacteria > Alphaproteobacteria > Bradyrhizobium)
Genes are placed on KEGG's reference pathway by orthology. The organism may not use every step.
Class: Metabolism > Metabolism of cofactors and vitamins

[Pyridoxal phosphate biosynthesis, erythrose-4P => pyridoxal-P (module M00124, partly present)]
1) D-Erythrose 4-phosphate <=> 4-Phospho-D-erythronate. Reaction R01825. No gene is listed for this step.
2) 4-Phospho-D-erythronate <=> 2-Oxo-3-hydroxy-4-phosphobutanoate. Reaction R04210. No gene is listed for this step.
3) 2-Oxo-3-hydroxy-4-phosphobutanoate <=> O-Phospho-4-hydroxy-L-threonine. O-Phospho-4-hydroxy-L-threonine + 2-Oxoglutarate <=> 2-Oxo-3-hydroxy-4-phosphobutanoate + L-Glutamate (R05085, EC 2.6.1.52). Catalysed by phosphoserine aminotransferase: serC (BRADO5949).
4) O-Phospho-4-hydroxy-L-threonine => 2-Amino-3-oxo-4-phosphonooxybutyrate. O-Phospho-4-hydroxy-L-threonine + NAD+ <=> 2-Amino-3-oxo-4-phosphonooxybutyrate + NADH + H+ (R05681, EC 1.1.1.262). Catalysed by 4-hydroxythreonine-4-phosphate dehydrogenase: pdxA (BRADO3323).
5) 2-Amino-3-oxo-4-phosphonooxybutyrate => 3-Amino-2-oxopropyl phosphate. 2-Amino-3-oxo-4-phosphonooxybutyrate <=> 3-Amino-2-oxopropyl phosphate + CO2 (R07406, EC 1.1.1.262). Catalysed by 4-hydroxythreonine-4-phosphate dehydrogenase: pdxA.
6) 3-Amino-2-oxopropyl phosphate => Pyridoxine phosphate. 3-Amino-2-oxopropyl phosphate + 1-Deoxy-D-xylulose 5-phosphate <=> Pyridoxine phosphate + Orthophosphate + 2 H2O (R05838, EC 2.6.99.2). Catalysed by pyridoxine 5-phosphate synthase: pdxJ (BRADO4467).
7) Pyridoxine phosphate => Pyridoxal phosphate. Pyridoxine phosphate + Oxygen <=> Hydrogen peroxide + Pyridoxal phosphate (R00278, EC 1.4.3.5). Catalysed by pyridoxamine 5'-phosphate oxidase: pdxH (BRADO2146).

[Further reactions]
* O-Phospho-4-hydroxy-L-threonine => 4-Hydroxy-L-threonine. O-Phospho-4-hydroxy-L-threonine + H2O <=> 4-Hydroxy-L-threonine + Orthophosphate (R05086, EC 4.2.3.1). Catalysed by threonine synthase: BRADO4082, thrC (BRADO6693).
* Pyridoxine <=> Pyridoxal. Pyridoxine + Oxygen <=> Pyridoxal + Hydrogen peroxide (R01711, EC 1.4.3.5). Catalysed by pyridoxamine 5'-phosphate oxidase: pdxH.
* Pyridoxamine phosphate => Pyridoxal phosphate. Pyridoxamine phosphate + H2O + Oxygen <=> Pyridoxal phosphate + Ammonia + Hydrogen peroxide (R00277, EC 1.4.3.5). Catalysed by pyridoxamine 5'-phosphate oxidase: pdxH.
* Pyridoxamine <=> Pyridoxal. Pyridoxamine + H2O + Oxygen <=> Pyridoxal + Ammonia + Hydrogen peroxide (R01710, EC 1.4.3.5). Catalysed by pyridoxamine 5'-phosphate oxidase: pdxH.
